One subsystem of 176279.9 (emmamglass/Bacterial_Pathogens_GENRE_Database), a genome-scale metabolic model of Staphylococcus epidermidis RP62A: 6 reactions and 5 genes.
The model file names no subsystems; reactions are grouped by the subsystem or pathway that their identifiers have in BiGG, VMH, KEGG or MetaCyc, so a group may be only a fragment of its pathway.
The model names genes by KEGG entries, such as ser:SERP1275. These are probably homologs, not this organism's own genes.

1. ATP:propanoate phosphotransferase, EC 2.7.2.1, 2.7.2.15
   Propionate + ATP ⇌ Propionyl phosphate + ADP  (cytosol)
   Genes: ser:SERP1275

2. PTAALT-RXN, EC 2.3.1.-, 2.3.1.222, 2.3.1.8
   Propionyl-CoA + Phosphate ⇌ CoA + Propionyl phosphate  (cytosol)
   Genes: ser:SERP0236

3. 2-Hydroxybutyrate:NAD+ oxidoreductase, EC 1.1.1.27
   2-Hydroxybutyrate + NAD ⇌ NADH + H+ + 2-Oxobutyrate  (cytosol)
   Genes: ser:SERP2156

4. 2-Oxobutanoate formate lyase, EC 2.3.1.-, 2.3.1.54
   CoA + 2-Oxobutyrate ⇌ Formate + Propionyl-CoA  (cytosol)
   Genes: ser:SERP2366

5. Propionyladenylate:Coa Propionyltransferase, EC 6.2.1.1, 6.2.1.17
   CoA + Propionyladenylate ⇌ AMP + H+ + Propionyl-CoA  (cytosol)
   Genes: ser:SERP2172

6. ATP:propanoate adenyltransferase, EC 6.2.1.1, 6.2.1.17
   ATP + Propionate → Propionyladenylate + PPi  (cytosol)
   Genes: ser:SERP2172

Genes: ser:SERP1275, ser:SERP0236, ser:SERP2366, ser:SERP2156, ser:SERP2172

Subsystem: Propanoate metabolism